Folate biosynthesis in Helicobacter pylori HPAG1
Subsystem of 357544.13 (emmamglass/PATHGENN), a genome-scale metabolic model of Helicobacter pylori HPAG1. It holds 16 reactions and 15 genes.
The model file names no subsystems; reactions are grouped by the subsystem or pathway that their identifiers have in BiGG, VMH, KEGG or MetaCyc, so a group may be only a fragment of its pathway.
Identifiers like wsu:WS2117 are KEGG genes, often of other species, which seem to stand in for this genome's matching genes.

reaction | equation | compartment | EC | gene rule | PMID
rxn00302_c: Gtp 8,9-Hydrolase | H2O + GTP → Formamidopyrimidine nucleoside triphosphate + H+ | cytosol | 3.5.4.16 | wsu:WS2117 or hpa:HPAG1_0943 or hpa:HPAG1_0909 | -
rxn03419_c: Formamidopyrimidine Nucleoside Triphosphate Amidohydrolase | H2O + Formamidopyrimidine nucleoside triphosphate ⇌ Formate + 2,5-Diaminopyrimidine nucleoside triphosphate + H+ | cytosol | 3.5.4.16 | wsu:WS2117 or hpa:HPAG1_0943 or hpa:HPAG1_0909 | -
rxn03421_c: 2,5-Diaminopyrimidine Nucleoside Triphosphate Mutase | 2,5-Diaminopyrimidine nucleoside triphosphate ⇌ 2,5-Diamino-6-(5'-triphosphoryl-3',4'-trihydroxy-2'-oxopentyl)- amino-4-oxopyrimidine | cytosol | 3.5.4.16 | wsu:WS2117 or hpa:HPAG1_0943 or hpa:HPAG1_0909 | -
rxn03174_c: 2-Amino-4-Hydroxy-6-(Erythro-1,2,3-Trihydroxypropyl) Dihydropteridine Triphosphate Hydrolase | 2,5-Diamino-6-(5'-triphosphoryl-3',4'-trihydroxy-2'-oxopentyl)- amino-4-oxopyrimidine → H2O + 7,8-Dihydroneopterin 3'-triphosphate | cytosol | 3.5.4.16 | wsu:WS2117 or hpa:HPAG1_0943 or hpa:HPAG1_0909 | -
rxn03173_c: Dihydroneopterin triphosphate pyrophosphatase | 7,8-Dihydroneopterin 3'-triphosphate + H2O → Dihydroneopterin phosphate + PPi + H+ | cytosol | 3.6.1.-, 3.6.1.67 | rev:HUE57_15185 | -
rxn02986_c: 2-Amino-4-Hydroxy-6-(Erythro-1,2,3-Trihydroxypropyl) Dihydropteridine Triphosphate Lyase | 7,8-Dihydroneopterin 3'-triphosphate ⇌ Triphosphate + 6-Pyruvoyltetrahydropterin | cytosol | 4.2.3.12 | hpye:HPOKI154_00385 or hpa:HPAG1_0913 | -
rxn16806_c: 7,8-Dihydroneopterin 3'-Triphosphate Acetaldehyde-Lyase (6-Carboxy-5,6,7,8-Tetrahydropterin And Triphosphate-Forming) | H2O + 7,8-Dihydroneopterin 3'-triphosphate ⇌ 2-amino-4-oxo-3,4,5,6,7,8-hexahydropteridine-6-carboxylate + Acetaldehyde + H+ + Triphosphate | cytosol | 4.1.2.50 | hpye:HPOKI154_00385 or hpa:HPAG1_0913 | -
rxn24829_c: Molybdenum Cofactor Biosynthesis Protein 1 | H2O + GTP → 8-amino-2,12,12-trihydroxy-4,4a,5a,6,9,10,11,11a,12,12a-decahydro-[1,3,2]dioxaphosphinino[4',5':5,6]pyrano[3,2-g]pteridine 2-oxide + PPi + H+ | cytosol | 4.1.99.18 | hpa:HPAG1_0753 or lpd:AYR62_00690 | -
rxn16824_c: 7-carboxy-7-carbaguanine:ammonia ligase (ADP-forming) | 2-amino-4-oxo-4,7-dihydro-3H-pyrrolo[2,3-d]pyrimidine-5-carboxylate + ATP + NH3 → 7-Cyano-7-deazaguanine + H2O + ADP + Phosphate + H+ | cytosol | 6.3.4.20 | hpa:HPAG1_0622 | -
rxn20499_c: Aminodeoxychorismate Synthase | L-Glutamine + Chorismate ⇌ ADC + L-Glutamate | cytosol | 2.6.1.85 | hpa:HPAG1_0295 or rha:RHA1_ro06665 | -
rxn19488_c: 7,8-dihydrofolate synthetase | Dihydropteroate + ATP + L-Glutamate → Dihydrofolate + ADP + Phosphate + H+ | cytosol | 6.3.2.12, 6.3.2.17 | hpa:HPAG1_1494 | -
rxn19071_c: Aminodeoxychorismate Lyase | ADC → Pyruvate + H+ + ABEE | cytosol | 4.1.3.38 | hpa:HPAG1_0295 | -
rxn30380_c: (2-amino-4-hydroxy-7,8-dihydropteridin-6-yl)methyl-diphosphate:4-aminobenzoate 2-amino-4-hydroxydihydropteridine-6-methenyltransferase | ABEE + 2-Amino-4-hydroxy-6-hydroxymethyl-7-8-dihydropteridinediphosphate → PPi + Dihydropteroate | cytosol | 2.5.1.15 | hpa:HPAG1_1174 | -
rxn30369_c: 2-Amino-4-hydroxy-6-hydroxymethyl-7,8-dihydropteridine:4- | ABEE + 6-hydroxymethyl dihydropterin ⇌ H2O + Dihydropteroate | cytosol | 2.5.1.15 | hpa:HPAG1_1174 | -
rxn30368_c: Dihydroneopterin Aldolase | Dihydroneopterin ⇌ Glycolaldehyde + 6-hydroxymethyl dihydropterin | cytosol | 4.1.2.25 | hpa:HPAG1_1402 | -
rxn30396_c: 2-amino-4-hydroxy-6-hydroxymethyldihydropteridine diphosphokinase | 6-hydroxymethyl dihydropterin + ATP ⇌ 2-Amino-4-hydroxy-6-hydroxymethyl-7-8-dihydropteridinediphosphate + AMP + 2 H+ | cytosol | 2.7.6.3 | hpa:HPAG1_0411 | -

Genes: rev:HUE57_15185, hpye:HPOKI154_00385, hpa:HPAG1_0913, wsu:WS2117, hpa:HPAG1_0943, hpa:HPAG1_0909, hpa:HPAG1_0411, hpa:HPAG1_0753, lpd:AYR62_00690, hpa:HPAG1_1494, hpa:HPAG1_1174, hpa:HPAG1_0622, hpa:HPAG1_0295, rha:RHA1_ro06665, hpa:HPAG1_1402